KBase model GCF_000224985.1: Exchange and demand reactions
Organism: Ligilactobacillus ruminis ATCC 27782
88 reactions.

Boundary reactions, extracellular space, leaves the system: Gly-Gln; L-Serine; Amylotriose; Gly-Cys; D-Alanine; Cytosine; D-Mannitol; L-methionine R-oxide; Gly-Met; Spermidine; Maltohexaose; gly-asp-L; N-Acetyl-D-glucosamine; CELB; Gly-Phe; Ornithine; Glycerol-3-phosphate; Thiamin; D-Methionine; Sorbitol; Hg2+; Sucrose; Maltose; Ala-His; Uracil; Ursin; Cys-Gly; L-Glutamine; L-Valine; Ala-Gln; Cd2+; BIOT; L-alanylglycine; Ala-Leu; L-Methionine S-oxide; L-Glutamate; GLUM; L-Arabinose; Pb; L-Methionine; Allantoin; CO2; L-Arginine; Gly-Tyr; Riboflavin; ala-L-asp-L; Gly-Leu; ala-L-glu-L; L-Lysine; gly-glu-L; met-L-ala-L; L-Leucine; 4-Hydroxy-benzylalcohol; gly-pro-L; Glycerol; Putrescine; TRHL; Glycine; Salicin; L-Isoleucine; Dulcose; D-Mannose; XAN; HYXN; D-Serine; Glycolaldehyde; ala-L-Thr-L; gly-asn-L; D-Fructose.

Boundary reactions, extracellular space, both ways: Fe2+; Ca2+; O2; H+; Sulfate; Cl-; Mn2+; fe3; K+; Co2+; Phosphate; Cu2+; Zn2+; Mg; D-Glucose; NH3; H2O.

Boundary reactions, cytosol, leaves the system: Biomass; glycogen(n-1).